Terpenoid backbone biosynthesis in Bifidobacterium pseudocatenulatum DSM 20438
Subsystem of AGORA 1.03 Bifidobacterium pseudocatenulatum DSM 20438, a genome-scale metabolic model of Bifidobacterium pseudocatenulatum DSM 20438. It holds 10 reactions and 7 genes.

1. 1-deoxy-D-xylulose 5-phosphate synthase, EC 2.2.1.7
   Glyceraldehyde 3-phosphate + proton + pyruvate → carbon dioxide + 1-deoxy-D-xylulose 5-phosphate  (cytosol)
   Genes: 547043.6.peg.64

2. 1-deoxy-D-xylulose reductoisomerase, reversible
   1-deoxy-D-xylulose 5-phosphate + proton + Nicotinamide adenine dinucleotide phosphate - reduced ⇌ 2-C-methyl-D-erythritol 4-phosphate + Nicotinamide adenine dinucleotide phosphate  (cytosol)
   Genes: 547043.6.peg.704

3. 2-C-methyl-D-erythritol 4-phosphate cytidylyltransferase, EC 2.7.7.60
   2-C-methyl-D-erythritol 4-phosphate + CTP + proton → 4-(cytidine 5-diphospho)-2-C-methyl-D-erythritol + Diphosphate  (cytosol)
   Genes: 547043.6.peg.351

4. 4-(cytidine 5-diphospho)-2-C-methyl-D-erythritol kinase, EC 2.7.1.148
   4-(cytidine 5-diphospho)-2-C-methyl-D-erythritol + ATP → 2-phospho-4-(cytidine 5-diphospho)-2-C-methyl-D-erythritol + ADP + proton  (cytosol)
   Genes: 547043.6.peg.1456

5. 2-C-methyl-D-erythritol 2,4-cyclodiphosphate synthase, EC 4.6.1.12
   2-phospho-4-(cytidine 5-diphospho)-2-C-methyl-D-erythritol → 2-C-methyl-D-erythritol 2,4-cyclodiphosphate + CMP  (cytosol)
   Genes: 547043.6.peg.1031

6. 2C-methyl-D-erythritol 2,4 cyclodiphosphate dehydratase
   2-C-methyl-D-erythritol 2,4-cyclodiphosphate + Nicotinamide adenine dinucleotide - reduced → 1-hydroxy-2-methyl-2-(E)-butenyl 4-diphosphate + Water + Nicotinamide adenine dinucleotide  (cytosol)
   Genes: 547043.6.peg.703

7. 1-hydroxy-2-methyl-2-(E)-butenyl 4-diphosphate reductase (dmpp), EC 1.17.1.2
   1-hydroxy-2-methyl-2-(E)-butenyl 4-diphosphate + proton + Nicotinamide adenine dinucleotide - reduced → Dimethylallyl diphosphate + Water + Nicotinamide adenine dinucleotide  (cytosol)
   Genes: 547043.6.peg.613

8. 4-hydroxy-3-methylbut-2-enyl diphosphate reductase (NADP), reversible
   1-hydroxy-2-methyl-2-(E)-butenyl 4-diphosphate + proton + Nicotinamide adenine dinucleotide phosphate - reduced ⇌ Dimethylallyl diphosphate + Water + Nicotinamide adenine dinucleotide phosphate  (cytosol)
   Genes: 547043.6.peg.613

9. 1-hydroxy-2-methyl-2-(E)-butenyl 4-diphosphate reductase (ipdp), EC 1.17.1.2
   1-hydroxy-2-methyl-2-(E)-butenyl 4-diphosphate + proton + Nicotinamide adenine dinucleotide - reduced → Water + Isopentenyl diphosphate + Nicotinamide adenine dinucleotide  (cytosol)
   Genes: 547043.6.peg.613

10. isopentenyl-diphosphateNAD(P)+ oxidoreductase
   1-hydroxy-2-methyl-2-(E)-butenyl 4-diphosphate + proton + Nicotinamide adenine dinucleotide phosphate - reduced → Water + Isopentenyl diphosphate + Nicotinamide adenine dinucleotide phosphate  (cytosol)
   Genes: 547043.6.peg.613